Lactobacillus crispatus DSM 20584 = JCM 1185 (Tjmoutinho/Lactobacillus), a genome-scale metabolic model of Lactobacillus crispatus DSM 20584 = JCM 1185 = ATCC 33820: subsystems with one or two reactions
The model file names no subsystems; reactions are grouped by the subsystem or pathway that their identifiers have in BiGG, VMH, KEGG or MetaCyc, so a group may be only a fragment of its pathway.

Limonene and pinene degradation
1. trans-2-Methyl-5-isopropylhexa-2,5-dienal dehydrogenase, EC 1.2.1.-
   H2O + NAD + trans-2-Methyl-5-isopropylhexa-2,5-dienal <=> NADH + 2 H+ + trans-2-Methyl-5-isopropylhexa-2,5-dienoic acid  (cytosol)
   Genes: 1423736_._4_._peg_._617
2. cis-2-Methyl-5-isopropylhexa-2,5-dienal dehydrogenase, EC 1.2.1.-
   H2O + NAD + cis-2-Methyl-5-isopropylhexa-2,5-dienal <=> NADH + 2 H+ + cis-2-Methyl-5-isopropylhexa-2,5-dienoic acid  (cytosol)
   Genes: 1423736_._4_._peg_._617

S-adenosyl-L-methionine cycle I
1. S-ribosylhomocysteine lyase, EC 4.4.1.21
   S-Ribosylhomocysteine => Homocysteine + 4-5-dihydroxy-2-3-pentanedione  (cytosol)
   Genes: 1423736_._4_._peg_._1408

Methane metabolism
1. ATP:D-fructose-6-phosphate 1-phosphotransferase, EC 2.7.1.11
   ATP + D-fructose-6-phosphate <=> ADP + H+ + D-fructose-1,6-bisphosphate  (cytosol)
   Genes: 1423736_._4_._peg_._2034 or (1423736_._4_._peg_._1204 or 1423736_._4_._peg_._1205)
2. D-fructose-1,6-bisphosphate D-glyceraldehyde-3-phosphate-lyase (glycerone-phosphate-forming), EC 4.1.2.13
   D-fructose-1,6-bisphosphate <=> Glycerone-phosphate + Glyceraldehyde3-phosphate  (cytosol)
   Genes: 1423736_._4_._peg_._1974

Citrate cycle (TCA cycle)
1. acetyl-CoA:oxaloacetate C-acetyltransferase [(pro-S)-carboxymethyl-forming, ADP-phosphorylating], EC 2.3.3.8
   ATP + CoA + Citrate <=> ADP + Phosphate + Acetyl-CoA + Oxaloacetate  (cytosol)
   Genes: 1423736_._4_._peg_._1723
2. (S)-malate hydro-lyase (fumarate-forming), EC 4.2.1.2
   L-Malate <=> H2O + Fumarate  (cytosol)
   Genes: 1423736_._4_._peg_._717

homospermidine biosynthesis
1. Spermidine:putrescine 4-aminobutyltransferase (propane-1,3-diamine-forming), EC 2.5.1.44, 2.5.1.45
   Putrescine + Spermidine <=> 1,3-Propanediamine + Homospermidine  (cytosol)
   Genes: 1423736_._4_._peg_._976

(aminomethyl)phosphonate degradation
1. diphosphate phosphohydrolase, EC 3.6.1.1
   H2O + PPi => 2 Phosphate + H+  (cytosol)
   Genes: 1423736_._4_._peg_._1526

Tropane, piperidine and pyridine alkaloid biosynthesis
1. Putrescine:putrescine 4-aminobutyltransferase (ammonia-forming), EC 2.5.1.44
   2 Putrescine <=> NH3 + Homospermidine  (cytosol)
   Genes: 1423736_._4_._peg_._976

beta-Alanine metabolism
1. N-Acetyl-beta-alanine amidohydrolase, EC 3.5.1.21
   H2O + N-Acetyl-beta-alanine <=> Acetate + beta-Alanine  (cytosol)
   Genes: 1423736_._4_._peg_._1492

Phosphonate and phosphinate metabolism
1. CTP:ethanolamine-phosphate cytidylyltransferase, EC 2.7.7.14
   CTP + Ciliatine <=> PPi + H+ + CMPciliatine  (cytosol)
   Genes: 1423736_._4_._peg_._1101

Taurine and hypotaurine metabolism
1. ATP:acetate phosphotransferase, EC 2.7.2.1, 2.7.2.15
   ATP + Acetate <=> ADP + Acetylphosphate  (cytosol)
   Genes: 1423736_._4_._peg_._1491 or 1423736_._4_._peg_._1786 or 1423736_._4_._peg_._1839
2. acetyl-CoA:phosphate acetyltransferase, EC 2.3.1.8
   Phosphate + Acetyl-CoA <=> CoA + Acetylphosphate  (cytosol)
   Genes: 1423736_._4_._peg_._1753

pyruvate fermentation to opines
1. N-(D-1-carboxyethyl)-beta-alanine:NAD+ oxidoreductase (beta-alanine-forming), EC 1.5.1.26
   H2O + NAD + beta-Alanopine <=> NADH + Pyruvate + H+ + beta-Alanine  (cytosol)
   Genes: 1423736_._4_._peg_._723

Phenylalanine metabolism
1. acetaldehyde:NAD+ oxidoreductase (CoA-acetylating), EC 1.2.1.10
   NAD + CoA + Acetaldehyde <=> NADH + Acetyl-CoA + H+  (cytosol)
   Genes: 1423736_._4_._peg_._1271 or 1423736_._4_._peg_._1272
2. L-phenylalanine carboxy-lyase (phenylethylamine-forming), EC 4.1.1.28, 4.1.1.53
   L-Phenylalanine + H+ => CO2 + Phenethylamine  (cytosol)
   Genes: 1423736_._4_._peg_._1377

Fatty Acid Degradation
1. Acetyl-CoA:acetyl-CoA C-acetyltransferase, EC 2.3.1.9
   2 Acetyl-CoA <=> CoA + Acetoacetyl-CoA  (cytosol)
   Genes: 1423736_._4_._peg_._1284 or 1423736_._4_._peg_._1284
2. primary_alcohol:NAD+ oxidoreductase, EC 1.1.1.1, 1.1.1.71
   NAD + 1-Alcohol <=> NADH + H+ + RCHO  (cytosol)
   Genes: 1423736_._4_._peg_._1271 or 1423736_._4_._peg_._1272

L-proline biosynthesis II (from arginine)
1. L-Citrulline N5-carbamoyldihydrolase, EC 3.5.1.20
   H2O + 2 H+ + Citrulline <=> CO2 + NH3 + Ornithine  (cytosol)
   Genes: 1423736_._4_._peg_._1987

poly(ribitol phosphate) wall teichoic acid biosynthesis I (B. subtilis)
1. UDP-N-acetyl-D-mannosamine:N-acetyl-beta-D-glucosaminyldiphosphoundecaprenol beta-1,4-N-acetylmannosaminyltransferase, EC 2.4.1.187
   UDP-N-acetyl-D-mannosamine + Undecaprenyl diphospho N-acetyl-glucosamine <=> UDP + N-Acetyl-beta-D-mannosaminyl-1,4-N-acetyl-D- glucosaminyldiphosphoundecaprenol  (cytosol)
   Genes: 1423736_._4_._peg_._41

Steroid biosynthesis
1. rxn07312, EC 2.1.1.41
   S-Adenosyl-L-methionine + Cycloartenol <=> S-Adenosyl-homocysteine + H+ + 24-Methylenecycloartanol  (cytosol)
   Genes: 1423736_._4_._peg_._724
2. S-Adenosyl-L-methionine:zymosterol C-methyltransferase, EC 2.1.1.41
   S-Adenosyl-L-methionine + Zymosterol <=> S-Adenosyl-homocysteine + H+ + Fecosterol  (cytosol)
   Genes: 1423736_._4_._peg_._724

fructan biosynthesis
1. sucrose:sucrose 1'-beta-D-fructosyltransferase, EC 2.4.1.99
   2 Sucrose <=> D-Glucose + 1F-beta-D-Fructosylsucrose  (cytosol)
   Genes: 1423736_._4_._peg_._43

glycerol degradation I
1. glycerol transport in/out via diffusion reversible
   Glycerol [cytosol] <=> Glycerol [extracellular]
   Genes: 1423736_._4_._peg_._1137 or 1423736_._4_._peg_._726

citrate lyase activation
1. ATP:3'-dephospho-CoA 5-triphosphoribosyltransferase, EC 2.4.2.52, 2.7.8.25
   ATP + Dephospho-CoA <=> Adenine + 2'-(5''-triphosphoribosyl)-3'-dephospho-CoA  (cytosol)
   Genes: 1423736_._4_._peg_._1017

Clavulanic acid biosynthesis
1. rxn03762, EC 2.5.1.66
   L-Arginine + Glyceraldehyde3-phosphate <=> Phosphate + H+ + L-N2-(2-Carboxyethyl)arginine  (cytosol)
   Genes: 1423736_._4_._peg_._517

Carbon fixation in photosynthetic organisms
1. Sedoheptulose 1,7-bisphosphate D-glyceraldehyde-3-phosphate-lyase, EC 4.1.2.-, 4.1.2.13
   Sedoheptulose 1,7-bisphosphate <=> Glycerone-phosphate + D-Erythrose4-phosphate  (cytosol)
   Genes: 1423736_._4_._peg_._1974
2. D-fructose-6-phosphate D-erythrose-4-phosphate-lyase (adding phosphate; acetyl-phosphate-forming), EC 4.1.2.22
   Phosphate + D-fructose-6-phosphate => H2O + Acetylphosphate + D-Erythrose4-phosphate  (cytosol)
   Genes: 1423736_._4_._peg_._167

Synthesis and degradation of ketone bodies
1. acetyl-CoA:acetoacetyl-CoA C-acetyltransferase (thioester-hydrolysing, carboxymethyl-forming), EC 2.3.3.10, 4.1.3.5
   H2O + Acetyl-CoA + Acetoacetyl-CoA => CoA + H+ + HMG-CoA  (cytosol)
   Genes: 1423736_._4_._peg_._1286

Ether lipid metabolism
1. rxn07261, EC 2.7.8.1
   CMP + 2 H+ + Plasmenylethanolamine <=> CDPethanolamine + 1-Alkenyl-2-acylglycerol  (cytosol)
   Genes: 1423736_._4_._peg_._1616
2. CDPethanolamine:1-alkyl-2-acylglycerol ethanolaminephosphotransferase, EC 2.7.8.1
   CDPethanolamine + 1-Alkyl-2-acylglycerol <=> CMP + 2 H+ + 1-Alkyl-2-acylglycerophosphoethanolamine  (cytosol)
   Genes: 1423736_._4_._peg_._1616

succinoglycan biosynthesis
1. UDP galactose:undecaprenyl-phosphate galactose phosphotransferase, EC 2.7.8.6
   UDP-galactose + Undecaprenylphosphate <=> UMP + alpha-D-Galactosyl-diphosphoundecaprenol  (cytosol)
   Genes: 1423736_._4_._peg_._1452

Polycyclic aromatic hydrocarbon degradation
1. rxn03921, EC 1.2.1.-
   H2O + NAD + 1-Hydroxy-2-naphthaldehyde <=> NADH + 2 H+ + 1-Hydroxy-2-naphthoate  (cytosol)
   Genes: 1423736_._4_._peg_._617
2. 2-formylbenzoate:NAD+ oxidoreductase, EC 1.2.1.78
   H2O + NAD + o-Formylbenzoic acid <=> NADH + 2 H+ + Phthalate  (cytosol)
   Genes: 1423736_._4_._peg_._617

Lysine degradation
1. 6-Amino-2-oxohexanoate cyclation
   2-Oxo-6-aminocaproate => H2O + H+ + delta1-Piperideine-2-carboxylate  (cytosol)

Flavone and flavonol biosynthesis
1. S-Adenosyl-L-methionine:5,7,4'-trihydroxyflavone 4'-O-methyltransferase, EC 2.1.1.75
   S-Adenosyl-L-methionine + Apigenin <=> S-Adenosyl-homocysteine + H+ + Acacetin  (cytosol)
   Genes: 1423736_._4_._peg_._1933

Butanoate metabolism
1. (R)-Acetoin racemase, EC 5.1.2.4
   ACTN <=> (S)-Acetoin  (cytosol)
   Genes: 1423736_._4_._peg_._429

Streptomycin biosynthesis
1. ATP:streptomycin 6-phosphotransferase, EC 2.7.1.72
   ATP + Streptomycin <=> ADP + Streptomycin 6-phosphate  (cytosol)
   Genes: 1423736_._4_._peg_._1204 or 1423736_._4_._peg_._1205
2. dTDP-6-deoxy-L-mannose:NADP+ 4-oxidoreductase, EC 1.1.1.133
   NADP + dTDP-rhamnose <=> NADPH + H+ + dTDP-4-oxo-L-rhamnose  (cytosol)
   Genes: 1423736_._4_._peg_._1717 or 1423736_._4_._peg_._1717

rubber biosynthesis
1. Farnesyl diphosphate:Isopentenyl diphosphate farnesyl cistransferase, EC 2.5.1.-
   Isopentenyldiphosphate + Farnesyldiphosphate => PPi + H+ + trans,trans,cis-Geranylgeranyl diphosphate  (cytosol)
   Genes: 1423736_._4_._peg_._1926

Nitrogen metabolism
1. nitrite:NADP+ oxidoreductase, EC 1.7.1.2, 1.7.1.3
   H2O + NADP + Nitrite <=> NADPH + H+ + Nitrate  (cytosol)
   Genes: 1423736_._4_._peg_._587

sophoraflavanone G biosynthesis
1. dimethylallyl-diphosphate:leachianone-G 2''-dimethylallyltransferase, EC 2.5.1.71
   DMAPP + Leachianone G <=> PPi + H+ + Sophoraflavanone G  (cytosol)
   Genes: 1423736_._4_._peg_._1305

glycerol degradation V
1. Phosphoenolpyruvate:glycerone phosphotransferase, EC 2.7.1.121
   Phosphoenolpyruvate + Glycerone <=> Pyruvate + Glycerone-phosphate  (cytosol)
   Genes: 1423736_._4_._peg_._1136 or 1423736_._4_._peg_._1136 or 1423736_._4_._peg_._1135 or 1423736_._4_._peg_._1134

heterolactic fermentation
1. rxn11040, EC 1.1.1.343, 1.1.1.44
   NAD + 6-Phospho-D-gluconate <=> NADH + CO2 + D-Ribulose5-phosphate  (cytosol)
   Genes: 1423736_._4_._peg_._1172

ATP biosynthesis
1. F(1)-ATPase, EC 3.6.3.14, 7.1.2.2
   ADP [cytosol] + Phosphate [cytosol] + 4 H+ [extracellular] <=> H2O [cytosol] + ATP [cytosol] + 3 H+ [cytosol]
   Genes: 1423736_._4_._peg_._1009 and 1423736_._4_._peg_._1010 and 1423736_._4_._peg_._1011 and 1423736_._4_._peg_._1012 and 1423736_._4_._peg_._1013

D-Alanine metabolism
1. alanine racemase, EC 5.1.1.1
   L-Alanine <=> D-Alanine  (cytosol)
   Genes: 1423736_._4_._peg_._909 or 1423736_._4_._peg_._274
2. D-AlanineD-Alanine ligase (ADP-forming), EC 6.3.2.4
   ATP + 2 D-Alanine => ADP + Phosphate + H+ + Ala-Ala  (cytosol)

Lipopolysaccharide biosynthesis
1. CTP:3-deoxy-D-manno-octulosonate cytidylyltransferase, EC 2.7.7.38
   CTP + KDO => PPi + H+ + CMP-KDO  (cytosol)
   Genes: 1423736_._4_._peg_._1925

superpathway of methylglyoxal degradation
1. D-lactate dehydrogenase, EC 1.1.-.-, 1.1.2.4, 1.1.5.-
   D-Lactate + Ubiquinone-8 => Pyruvate + Ubiquinol-8  (cytosol)
   Genes: 1423736_._4_._peg_._1219

aerobic respiration I (cytochrome c)
1. dihydronicotinamide adenine dinucleotide-coenzyme Q reductase, EC 1.6.5.2, 1.6.5.3, 1.6.5.9
   NADH + H+ + Ubiquinone-8 => NAD + Ubiquinol-8  (cytosol)
   Genes: 1423736_._4_._peg_._1227 or 1423736_._4_._peg_._1251

dibenzothiophene desulfurization
1. 2'-hydroxybiphenyl-2-sulfinate sulfohydrolase, EC 3.13.1.3
   H2O + 2'-Hydroxybiphenyl-2-sulfinate <=> Sulfite + 2-Biphenylol  (cytosol)
   Genes: 1423736_._4_._peg_._1660 or 1423736_._4_._peg_._1837 or 1423736_._4_._peg_._247 or 1423736_._4_._peg_._300

lactose degradation II
1. 3-Ketolactose galactohydrolase, EC 3.2.1.23
   H2O + 3-Ketolactose <=> beta-D-Glucose + 3-Keto-beta-D-galactose  (cytosol)
   Genes: 1423736_._4_._peg_._1143

Carotenoid biosynthesis
1. violaxanthin-neoxanthin isomerase (epoxide-opening), EC 5.3.99.9
   Violaxanthin <=> Neoxanthin  (cytosol)
   Genes: 1423736_._4_._peg_._559 or 1423736_._4_._peg_._657
2. violaxanthin-neoxanthin isomerase (epoxide-opening), EC 5.3.99.9
   9'-cis-Neoxanthin <=> 9-cis-Violaxanthin  (cytosol)
   Genes: 1423736_._4_._peg_._559 or 1423736_._4_._peg_._657

Cyanoamino acid metabolism
1. (Z)-phenylacetaldehyde-oxime hydro-lyase, EC 4.99.1.7
   (Z)-Phenylacetaldehyde oxime <=> H2O + Benzyl cyanide  (cytosol)
   Genes: 1423736_._4_._peg_._909

Metabolism of xenobiotics by cytochrome P450
1. Trichloroethanol:NAD+ oxidoreductase, EC 1.1.1.1
   NADH + H+ + Chloral hydrate <=> H2O + NAD + Trichloroethanol  (cytosol)
   Genes: 1423736_._4_._peg_._1271 or 1423736_._4_._peg_._1272

Glycerolipid metabolism
1. ATP:glycerol 3-phosphotransferase, EC 2.7.1.30
   ATP + Glycerol <=> ADP + H+ + Glycerol-3-phosphate  (cytosol)
   Genes: 1423736_._4_._peg_._1842
2. Glycerol:NAD+ oxidoreductase, EC 1.1.1.-, 1.1.1.1, 1.1.1.21
   NAD + Glycerol <=> NADH + H+ + D-Glyceraldehyde  (cytosol)
   Genes: 1423736_._4_._peg_._1271 or 1423736_._4_._peg_._1272

Ascorbate and aldarate metabolism
1. rxn07493, EC 2.7.7.-, 2.7.7.69
   Phosphate + H+ + GDP-L-galactose <=> GDP + L-Galactose 1-phosphate  (cytosol)
   Genes: 1423736_._4_._peg_._1946

Glycosphingolipid biosynthesis - ganglio series
1. CMP-N-acetylneuraminate:alpha-N-acetylneuraminyl-2,3-beta-D-galactoside alpha-2,8-N-acetylneuraminyltransferase, EC 2.4.99.8
   CMP-N-acetylneuraminate + GM3 <=> CMP + H+ + GD3  (cytosol)
   Genes: 1423736_._4_._peg_._441
2. D-Galactosyl-N-acetyl-D-galactosaminyl-(N-acetylneuraminyl)-D- galactosyl-D-glucosylceramide galactohydrolase, EC 3.2.1.23
   H2O + GM1 <=> Galactose + GM2  (cytosol)
   Genes: 1423736_._4_._peg_._1143

Benzoate degradation
1. 4-Carboxymuconolactone carboxy-lyase, EC 4.1.1.44
   H+ + 4-Carboxymuconolactone => CO2 + 3-oxoadipate-enol-lactone  (cytosol)
   Genes: 1423736_._4_._peg_._1267
2. 4-hydroxybenzoate,NADH:oxygen oxidoreductase (1-hydroxylating, decarboxylating), EC 1.14.13.64
   H2O + NAD + CO2 + Quinol => NADH + O2 + 2 H+ + 4-Hydroxybenzoate  (cytosol)

L-methionine salvage from L-homocysteine
1. S-methylmethionine homocysteine transmethylase, EC 2.1.1.10
   Homocysteine + S-Methyl-L-methionine <=> 2 L-Methionine + H+  (cytosol)
   Genes: 1423736_._4_._peg_._2074

vicianin bioactivation
1. rxn02604, EC 3.2.1.119
   Mandelonitrile + Vicianose <=> H2O + (R)-Vicianin  (cytosol)
   Genes: 1423736_._4_._peg_._1967

L-lysine biosynthesis V
1. rxn04658, EC 1.2.1.-
   NADPH + H+ + N2-Acetyl-L-aminoadipyl-delta-phosphate => NADP + Phosphate + N2-Acetyl-L-aminoadipate semialdehyde  (cytosol)
   Genes: 1423736_._4_._peg_._617

Drug metabolism - other enzymes
1. 5'-deoxy-5-fluorocytidine aminohydrolase, EC 3.5.4.5
   H2O + H+ + 5'-Deoxy-5-fluorocytidine <=> NH3 + Doxifluridine  (cytosol)
   Genes: 1423736_._4_._peg_._444

C5-Branched dibasic acid metabolism
1. methyloxaloacetate carboxy-lyase (2-oxobutanoate-forming), EC 4.1.1.3
   CO2 + 2-Oxobutyrate <=> H+ + Methyloxaloacetate  (cytosol)
   Genes: 1423736_._4_._peg_._497

sedoheptulose bisphosphate bypass
1. ATP:Sedoheptulose 7-phosphate 1-phosphotransferase, EC 2.7.1.11
   ATP + Sedoheptulose7-phosphate <=> ADP + H+ + Sedoheptulose 1,7-bisphosphate  (cytosol)
   Genes: 1423736_._4_._peg_._2034 or (1423736_._4_._peg_._1204 or 1423736_._4_._peg_._1205)

pentose phosphate pathway (oxidative branch) I
1. D-glucose-6-phosphate:NADP+ 1-oxidoreductase, EC 1.1.1.363, 1.1.1.49
   NADP + D-glucose-6-phosphate <=> NADPH + H+ + 6-phospho-D-glucono-1-5-lactone  (cytosol)
   Genes: 1423736_._4_._peg_._460

Folate biosynthesis
1. 7,8-dihydropteroate:L-glutamate ligase (ADP-forming), EC 6.3.2.12, 6.3.2.17
   ATP + L-Glutamate + Dihydropteroate => ADP + Phosphate + H+ + Dihydrofolate  (cytosol)
   Genes: 1423736_._4_._peg_._1628 and 1423736_._4_._peg_._1628
2. Tetrahydrofolate:L-glutamate gamma-ligase (ADP-forming), EC 6.3.2.17
   ATP + L-Glutamate + Tetrahydrofolate => ADP + Phosphate + H+ + THF-L-glutamate  (cytosol)
   Genes: 1423736_._4_._peg_._1628 and 1423736_._4_._peg_._1628

superpathway of pentose and pentitol degradation
1. D-Arabinonate hydro-lyase, EC 4.2.1.5
   D-Arabinonate <=> H2O + 2-Dehydro-3-deoxy-D-xylonate  (cytosol)
   Genes: 1423736_._4_._peg_._103 or 1423736_._4_._peg_._67 or 1423736_._4_._peg_._68

heptadecane biosynthesis
1. stearate-[acyl-carrier-protein] ligase, EC 6.2.1.20
   ATP + ocdca + ACP => PPi + AMP + 2 H+ + Octadecanoyl-ACP  (cytosol)

Fatty acid biosynthesis
1. FabH, EC 2.3.1.180
   CoA + CO2 + Acetoacetyl-ACP => Acetyl-CoA + Malonyl-acyl-carrierprotein-  (cytosol)

L-leucine degradation I
1. 4-methyl-2-oxopentanoate:NAD+ oxidoreductase (CoA-mehtylpropanoylating), EC 1.2.1.25
   NAD + CoA + 4MOP => NADH + CO2 + Isovaleryl-CoA  (cytosol)

enterobacterial common antigen biosynthesis
1. UDP-N-acetyl-D-glucosamine:undecaprenyl-phosphate N-acetyl-D-glucosamine phosphotransferase, EC 2.7.8.33
   UDP-N-acetylglucosamine + Undecaprenylphosphate => UMP + Undecaprenyl diphospho N-acetyl-glucosamine  (cytosol)

superpathway of chorismate metabolism
1. 1,4-dihydroxy-2-naphthoate octaprenyltransferase, EC 2.5.1.74
   1-4-Dihydroxy-2-naphthoate + Farnesylfarnesylgeraniol => CO2 + PPi + 2-Demethylmenaquinol 8  (cytosol)
2. S-adenosylmethione:2-demthylmenaquinole methyltransferase (menaquinone 8), EC 2.1.1.163
   S-Adenosyl-L-methionine + 2-Demethylmenaquinol 8 => S-Adenosyl-homocysteine + H+ + Menaquinol 8  (cytosol)

L-isoleucine degradation I
1. (S)-3-methyl-2-oxopentanoate:NAD+ 2-oxidoreductase (CoA-methylbutanoylating), EC 1.2.1.-, 1.2.1.25
   NAD + CoA + 3MOP => NADH + CO2 + 2-Methylbutyryl-CoA  (cytosol)